AGORA2 Staphylococcus aureus subsp aureus str JKD6009: genome-scale metabolic model of Staphylococcus aureus subsp aureus str JKD6009 (version 2.01)
AGORA2 reconstructs the metabolism of human-associated microbes: drafts from KBase/ModelSEED refined with the DEMETER pipeline (Heinken et al. 2023, PMID 36658342).

The model has 1413 reactions, 1177 metabolites and 839 genes. Metabolites by compartment: cytosol 1008, extracellular space 169.

Subsystems (reactions, genes):
- Transport, extracellular: 191, 147
- Exchange/demand reaction: 186, 112
- Glycerophospholipid metabolism: 161, 23
- Fatty acid synthesis: 124, 10
- Cell wall biosynthesis: 74, 33
- Nucleotide interconversion: 67, 31
- Valine, leucine, and isoleucine metabolism: 34, 26
- Glycolysis/gluconeogenesis: 33, 34
- Ubiquinone and other terpenoid-quinone biosynthesis: 24, 11
- Arginine and proline metabolism: 24, 26
- Folate metabolism: 24, 20
- Pyrimidine synthesis: 23, 14
- Pyruvate metabolism: 22, 27
- Glycine, serine, alanine, and threonine metabolism: 22, 24
- Citric acid cycle: 21, 21
- Pentose phosphate pathway: 20, 18
- Methionine and cysteine metabolism: 19, 21
- Peptide metabolism: 18, 3
- Histidine metabolism: 17, 16
- Reactions with no subsystem: 15, 21
- Vitamin B2 metabolism: 14, 13
- Aminosugar metabolism: 13, 16
- Vitamin B12 metabolism: 11, 3
- CoA synthesis: 11, 10
- Purine synthesis: 11, 11
- Phenylalanine metabolism: 11, 11
- Purine catabolism: 10, 9
- Heme synthesis: 10, 10
- Pyrimidine catabolism: 10, 4
- NAD metabolism: 10, 8
- Galactose metabolism: 9, 6
- Tryptophan metabolism: 9, 14
- Fatty acid oxidation: 9, 8
- Thiamine metabolism: 9, 9
- Lysine metabolism: 8, 9
- Alanine and aspartate metabolism: 8, 8
- Drug metabolism: 7, 4
- Glutamate metabolism: 7, 8
- Terpenoid backbone biosynthesis: 7, 5
- Glyoxylate and dicarboxylate metabolism: 7, 9
- Glutathione metabolism: 6, 4
- Urea cycle: 6, 7
- Cholesterol metabolism: 6, 5
- Fructose and mannose metabolism: 6, 6
- Propanoate metabolism: 5, 7
- Butanoate metabolism: 5, 5
- Biotin metabolism: 5, 6
- Squalene and cholesterol synthesis: 5, 6
- Starch and sucrose metabolism: 5, 4
- Unassigned: 5, 4
- Beta-alanine metabolism: 4, 3
- Nucleotide salvage pathway: 4, 4
- Vitamin B6 metabolism: 3, 4
- Pentose and glucuronate interconversions: 3, 3
- Tetrahydrobiopterin metabolism: 3, 2
- Naphthalene degradation: 3, 1
- Inositol phosphate metabolism: 3, 1
- Tyrosine metabolism: 3, 4
- ROS detoxification: 3, 8
- Polycyclic aromatic hydrocarbon degradation: 2, 1
- Aminobenzoate degradation: 2, 2
- Methane metabolism: 2, 2
- Oxidative phosphorylation: 2, 5
- tRNA Charging: 2, 2
- Nitrogen metabolism: 2, 1
- Sulfur metabolism: 2, 5
- Benzoate degradation: 1, 1
- Miscellaneous: 1, 0
- Selenoamino acid metabolism: 1, 1
- Biosynthesis of siderophore group nonribosomal peptides: 1, 1
- Lipoate metabolism: 1, 2
- Others: 1, 1